Histidine metabolism in Blautia nov ERR1203955
Subsystem of AGORA2 Blautia nov ERR1203955, a genome-scale metabolic model of Blautia nov ERR1203955, version 2.01. It holds 11 reactions and 11 genes.

reaction | equation | compartment | EC | gene rule | PMID
ATPPRT: ATP phosphoribosyltransferase | ATP + 5-Phospho-alpha-D-ribose 1-diphosphate => Diphosphate + 1-(5-Phosphoribosyl)-ATP | cytosol | 2.4.2.17 | ERR1203955.contigs.RAST.CDS.2891 or (unknown gene and ERR1203955.contigs.RAST.CDS.2890) | -
PRATPP: phosphoribosyl-ATP pyrophosphatase | H2O + 1-(5-Phosphoribosyl)-ATP => H+ + Diphosphate + 1-(5-Phosphoribosyl)-AMP | cytosol | 3.6.1.31 | ERR1203955.contigs.RAST.CDS.2894 and ERR1203955.contigs.RAST.CDS.2894 | -
PRAMPC: phosphoribosyl-AMP cyclohydrolase | H2O + 1-(5-Phosphoribosyl)-AMP => 1-(5-Phosphoribosyl)-5-[(5-phosphoribosylamino)methylideneamino]imidazole-4-carboxamide | cytosol | 3.5.4.19 | ERR1203955.contigs.RAST.CDS.2894 and ERR1203955.contigs.RAST.CDS.2894 | -
PRMICI: 1-(5-phosphoribosyl)-5-[(5-phosphoribosylamino)methylideneamino)imidazole-4-carboxamide isomerase | 1-(5-Phosphoribosyl)-5-[(5-phosphoribosylamino)methylideneamino]imidazole-4-carboxamide <=> 5-[(5-phospho-1-deoxyribulos-1-ylamino)methylideneamino]-1-(5-phosphoribosyl)imidazole-4-carboxamide | cytosol | 5.3.1.16 | ERR1203955.contigs.RAST.CDS.2153 or ERR1203955.contigs.RAST.CDS.2894 | -
IG3PS: Imidazole-glycerol-3-phosphate synthase | L-glutamine + 5-[(5-phospho-1-deoxyribulos-1-ylamino)methylideneamino]-1-(5-phosphoribosyl)imidazole-4-carboxamide => 5-Amino-1-(5-Phospho-D-ribosyl)imidazole-4-carboxamide + D-erythro-1-(Imidazol-4-yl)glycerol 3-phosphate + L-glutamate + H+ | cytosol | 2.4.2.- | ERR1203955.contigs.RAST.CDS.2613 and ERR1203955.contigs.RAST.CDS.2614 | -
IGPDH: imidazoleglycerol-phosphate dehydratase | D-erythro-1-(Imidazol-4-yl)glycerol 3-phosphate => H2O + 3-(Imidazol-4-yl)-2-oxopropyl phosphate | cytosol | 4.2.1.19 | ERR1203955.contigs.RAST.CDS.2893 | -
HSTPTr: Histidinol-phosphate aminotransferase (EC 2.6.1.9) | 2-Oxoglutarate + L-Histidinol phosphate <=> L-glutamate + 3-(Imidazol-4-yl)-2-oxopropyl phosphate | cytosol | 2.6.1.9 | unknown gene and ERR1203955.contigs.RAST.CDS.1991 | -
HISTP: histidinol-phosphatase | H2O + L-Histidinol phosphate => L-Histidinol + phosphate | cytosol | 3.1.3.15 | ERR1203955.contigs.RAST.CDS.1227 | -
HISTDOX: L-histidinol:NAD+ oxidoreductase | L-Histidinol + NAD+ <=> H+ + L-Histidinal + NADH | cytosol | - | ERR1203955.contigs.RAST.CDS.2892 | -
HISTLOX: L-histidinal:NAD+ oxidoreductase | H2O + L-Histidinal + NAD+ => 2 H+ + L-histidine + NADH | cytosol | - | ERR1203955.contigs.RAST.CDS.2892 | -
IMACTD: Imidazole Acetaldeyde Dehydrogenase | H2O + imidazole-4-acetaldehyde + NAD+ => 2 H+ + imidazol-4-ylacetate + NADH | cytosol | 1.2.1.3 | ERR1203955.contigs.RAST.CDS.1302 | -

Genes: ERR1203955.contigs.RAST.CDS.2891, ERR1203955.contigs.RAST.CDS.2890, ERR1203955.contigs.RAST.CDS.2892, ERR1203955.contigs.RAST.CDS.1227, ERR1203955.contigs.RAST.CDS.1991, ERR1203955.contigs.RAST.CDS.2613, ERR1203955.contigs.RAST.CDS.2614, ERR1203955.contigs.RAST.CDS.2893, ERR1203955.contigs.RAST.CDS.1302, ERR1203955.contigs.RAST.CDS.2894, ERR1203955.contigs.RAST.CDS.2153